One subsystem of Path2Models BMID000000140907, a genome-scale metabolic model of Pedobacter heparinus (strain ATCC 13125 / DSM 2366 / NCIB 9290): 26 reactions and 49 genes.
The model assigns no subsystems; reactions are grouped by the KEGG pathway of their KEGG reaction, so a group may be only a fragment of its pathway. Arrows are two-way because the pipeline did not curate directions.

1. 10-Formyltetrahydrofolate:L-methionyl-tRNA N-formyltransferase, EC 2.1.2.9
   (6S)-5,6,7,8-tetrahydrofolate + N-formylmethionyl-tRNA(fMet) <-> 10-formyltetrahydrofolate(2-) + Met-tRNA(Met)  (intracellular)
   Genes: Phep_1221

2. L-Methionine:tRNAMet ligase (AMP-forming), EC 6.1.1.10
   H(+) + diphosphate(3-) + AMP + Met-tRNA(Met) <-> ATP + L-methionine zwitterion + tRNA(Met)  (intracellular)
   Genes: Phep_0083 or MetaCyc_GHL9_83_MONOMER

3. L-Cysteine:tRNA(Cys) ligase (AMP-forming), EC 6.1.1.16
   H(+) + ATP + L-cysteine zwitterion + tRNA(Cys) <-> diphosphate(3-) + AMP + L-cysteinyl-tRNA(Cys)  (intracellular)
   Genes: Phep_0485 or MetaCyc_GHL9_489_MONOMER

4. L-glutamate:tRNA(Glu) ligase (AMP-forming), EC 6.1.1.17, 6.1.1.24
   ATP + L-glutamate + tRNA(Glu) <-> diphosphate(3-) + AMP + L-glutamyl-tRNA(Glu)  (intracellular)
   Genes: Phep_4251 or MetaCyc_GHL9_4304_MONOMER

5. Glu-tRNA(Gln):L-glutamine amido-ligase(ADP-forming), EC 6.3.5.7
   H2O + ATP + L-glutamine zwitterion + L-glutamyl-tRNA(Glu) <-> 2 H(+) + ADP + L-glutamate + Gln-tRNA(Gln) + phosphate  (intracellular)
   Genes: Phep_2524 or Phep_2578 or Phep_3835 or MetaCyc_GHL9_2548_MONOMER or MetaCyc_GHL9_2602_MONOMER or MetaCyc_GHL9_3886_MONOMER

6. L-Glutamine:tRNA(Gln) ligase (AMP-forming), EC 6.1.1.18
   H(+) + diphosphate(3-) + AMP + Gln-tRNA(Gln) <-> ATP + L-glutamine zwitterion + tRNA(Gln)  (intracellular)
   Genes: Phep_4241 or MetaCyc_GHL9_4294_MONOMER

7. Asp-tRNA(Asn):L-glutamine amido-ligase (ADP-forming), EC 6.3.5.6
   H2O + ATP + L-glutamine zwitterion + L-aspartyl-tRNA(Asn) <-> 2 H(+) + ADP + L-glutamate + Asn-tRNA(Asn) + phosphate  (intracellular)
   Genes: Phep_2524 or Phep_2578 or Phep_3835 or MetaCyc_GHL9_2602_MONOMER

8. L-Asparagine:tRNA(Asn) ligase (AMP-forming), EC 6.1.1.22
   H(+) + diphosphate(3-) + AMP + Asn-tRNA(Asn) <-> L-asparagine zwitterion + ATP + tRNA(Asn)  (intracellular)
   Genes: Phep_3019 or MetaCyc_GHL9_3048_MONOMER

9. L-Aspartate:tRNAAsp ligase (AMP-forming), EC 6.1.1.-, 6.1.1.23
   ATP + L-aspartate(1-) + tRNA(Asn) <-> diphosphate(3-) + AMP + L-aspartyl-tRNA(Asn)  (intracellular)

10. L-Aspartate:tRNA(Asp) ligase (AMP-forming), EC 6.1.1.12, 6.1.1.23
   ATP + L-aspartate(1-) + tRNA(Asp) <-> diphosphate(3-) + AMP + L-aspartyl-tRNA(Asn)  (intracellular)
   Genes: Phep_4233 or MetaCyc_GHL9_4286_MONOMER

11. L-Isoleucine:tRNA(Ile) ligase (AMP-forming), EC 6.1.1.5
   H(+) + diphosphate(3-) + AMP + L-isoleucyl-tRNA(Ile) <-> L-isoleucine zwitterion + ATP + tRNA(Ile)  (intracellular)
   Genes: Phep_0420 or MetaCyc_GHL9_422_MONOMER

12. L-Histidine:tRNA(His) ligase (AMP-forming), EC 6.1.1.21
   H(+) + diphosphate(3-) + AMP + L-histidyl-tRNA(His) <-> L-histidine zwitterion + ATP + tRNA(His)  (intracellular)
   Genes: Phep_0173 or MetaCyc_GHL9_174_MONOMER

13. L-Phenylalanine:tRNA(Ala) ligase (AMP-forming), EC 6.1.1.20
   H(+) + diphosphate(3-) + AMP + L-phenylalanyl-tRNA(Phe) <-> ATP + tRNA(Phe) + L-phenylalanine  (intracellular)
   Genes: Phep_0825 or Phep_3627 or MetaCyc_GHL9_831_MONOMER or MetaCyc_GHL9_3675_MONOMER

14. L-Arginine:tRNA(Arg) ligase (AMP-forming), EC 6.1.1.19
   2 H(+) + diphosphate(3-) + AMP + Arg-tRNA(Arg) <-> ATP + L-argininium(1+) + tRNA(Arg)  (intracellular)
   Genes: Phep_2318 or MetaCyc_GHL9_2341_MONOMER

15. glycine:tRNA(Gly) ligase (AMP-forming), EC 6.1.1.14
   H(+) + diphosphate(3-) + AMP + glycyl-tRNA(Gly) <-> glycine + ATP + tRNA(Gly)  (intracellular)
   Genes: Phep_3249 or MetaCyc_GHL9_3285_MONOMER

16. L-Serine:tRNA(Ser) ligase (AMP-forming), EC 6.1.1.11
   H(+) + diphosphate(3-) + AMP + L-seryl-tRNA(Ser) <-> ATP + L-serine + tRNA(Ser)  (intracellular)
   Genes: Phep_0415 or MetaCyc_GHL9_417_MONOMER

17. L-serine:tRNASec ligase (AMP-forming), EC 6.1.1.11
   H(+) + ATP + L-serine + tRNA(Sec) <-> diphosphate(3-) + AMP + L-seryl-tRNA(Sec)  (intracellular)
   Genes: Phep_0415 or MetaCyc_GHL9_417_MONOMER

18. L-Valine:tRNAVal ligase (AMP-forming), EC 6.1.1.9
   H(+) + diphosphate(3-) + AMP + L-valyl-tRNA(Val) <-> L-valine zwitterion + ATP + tRNA(Val)  (intracellular)
   Genes: Phep_1244 or MetaCyc_GHL9_1259_MONOMER

19. L-Alanine:tRNA(Ala) ligase (AMP-forming), EC 6.1.1.7
   H(+) + diphosphate(3-) + AMP + Ala-tRNA(Ala) <-> ATP + L-alanine zwitterion + tRNA(Ala)  (intracellular)
   Genes: Phep_2535 or MetaCyc_GHL9_2559_MONOMER

20. L-Lysine:tRNALys ligase (AMP-forming), EC 6.1.1.6
   H(+) + ATP + L-lysinium(1+) + MNXM95609 <-> diphosphate(3-) + AMP + L-lysyl-tRNA(Lys)  (intracellular)
   Genes: Phep_1559 or MetaCyc_GHL9_1578_MONOMER

21. L-Leucine:tRNA(Leu) ligase (AMP-forming), EC 6.1.1.4
   H(+) + diphosphate(3-) + AMP + Leu-tRNA(Leu) <-> L-leucine zwitterion + ATP + tRNA(Leu)  (intracellular)
   Genes: Phep_3538 or MetaCyc_GHL9_3576_MONOMER

22. L-Threonine:tRNA(Thr) ligase (AMP-forming), EC 6.1.1.3
   H(+) + diphosphate(3-) + AMP + L-threonyl-tRNA(Thr) <-> L-threonine zwitterion + ATP + tRNA(Thr)  (intracellular)
   Genes: Phep_1906 or MetaCyc_GHL9_1927_MONOMER

23. L-Tryptophan -tRNA(Trp) ligase (AMP-forming), EC 6.1.1.2
   H(+) + diphosphate(3-) + AMP + L-tryptophyl-tRNA(Trp) <-> ATP + tRNA(Trp) + L-tryptophan zwitterion  (intracellular)
   Genes: Phep_2580 or MetaCyc_GHL9_2604_MONOMER

24. L-Tyrosine:tRNA(Tyr) ligase (AMP-forming), EC 6.1.1.1
   H(+) + diphosphate(3-) + AMP + L-tyrosyl-tRNA(Tyr) <-> ATP + L-tyrosine zwitterion + tRNA(Tyr)  (intracellular)
   Genes: Phep_3316 or MetaCyc_GHL9_3352_MONOMER

25. L-proline:tRNA(Pro) ligase (AMP-forming), EC 6.1.1.15
   H(+) + diphosphate(3-) + AMP + L-prolyl-tRNA(Pro) <-> L-proline + ATP + tRNA(Pro)  (intracellular)
   Genes: Phep_2910 or MetaCyc_GHL9_2938_MONOMER

26. L-Glutamate:tRNA(Gln) ligase (AMP-forming), EC 6.1.1.24
   H(+) + ATP + tRNA(Gln) + L-glutamate <-> diphosphate(3-) + AMP + L-glutamyl-tRNA(Glu)  (intracellular)
   Genes: MetaCyc_GHL9_4304_MONOMER

Genes: Phep_1221, Phep_4251, MetaCyc_GHL9_4304_MONOMER, Phep_0420, MetaCyc_GHL9_422_MONOMER, Phep_3019, MetaCyc_GHL9_3048_MONOMER, Phep_0173, MetaCyc_GHL9_174_MONOMER, Phep_0825, Phep_3627, MetaCyc_GHL9_831_MONOMER, MetaCyc_GHL9_3675_MONOMER, Phep_2318, MetaCyc_GHL9_2341_MONOMER, Phep_4241, MetaCyc_GHL9_4294_MONOMER, Phep_0485, MetaCyc_GHL9_489_MONOMER, Phep_3249, MetaCyc_GHL9_3285_MONOMER, Phep_4233, MetaCyc_GHL9_4286_MONOMER, Phep_0415, MetaCyc_GHL9_417_MONOMER, Phep_0083, MetaCyc_GHL9_83_MONOMER, Phep_1244, MetaCyc_GHL9_1259_MONOMER, Phep_2535, MetaCyc_GHL9_2559_MONOMER, Phep_1559, MetaCyc_GHL9_1578_MONOMER, Phep_3538, MetaCyc_GHL9_3576_MONOMER, Phep_1906, MetaCyc_GHL9_1927_MONOMER, Phep_2580, MetaCyc_GHL9_2604_MONOMER, Phep_3316, MetaCyc_GHL9_3352_MONOMER, Phep_2910, MetaCyc_GHL9_2938_MONOMER, Phep_2524, Phep_2578, Phep_3835, MetaCyc_GHL9_2548_MONOMER, MetaCyc_GHL9_2602_MONOMER, MetaCyc_GHL9_3886_MONOMER

Subsystem: Aminoacyl-tRNA biosynthesis